EMBL GEMs Corynebacterium jeikeium FDAARGOS 328: Oxidative Phosphorylation
Organism: Corynebacterium jeikeium FDAARGOS 328
18 reactions and 25 genes.
The model file names no subsystems; reactions are grouped by the subsystem or pathway that their identifiers have in BiGG, VMH, KEGG or MetaCyc, so a group may be only a fragment of its pathway.

1. Calcium transport via ABC system, EC 3.6.3.8
   ATP [cytosol] + H2O [cytosol] + Calcium [extracellular space] → ADP [cytosol] + Calcium [cytosol] + H+ [cytosol] + Phosphate [cytosol]

2. Cytochrome oxidase bd (ubiquinol-8: 2 protons)
   2 H+ [cytosol] + 0.5 O2 [cytosol] + Ubiquinol-8 [cytosol] → H2O [cytosol] + Ubiquinone-8 [cytosol] + 2 H+ [extracellular space]
   Genes: WP_070546859.1 and WP_083280629.1 and WP_088611730.1 and WP_088611731.1

3. Hydrogenase (ubiquinone-8: 2 protons) (periplasm)
   2 H+ [cytosol] + H2 [cytosol] + Ubiquinone-8 [cytosol] → Ubiquinol-8 [cytosol] + 2 H+ [periplasm]
   Genes: WP_016422185.1 and WP_016422186.1 and WP_016422187.1

4. Hydrogenase (menaquinone8: 2 protons) (periplasm)
   2 H+ [cytosol] + H2 [cytosol] + Menaquinone 8 [cytosol] → Menaquinol 8 [cytosol] + 2 H+ [periplasm]
   Genes: WP_016422185.1 and WP_016422186.1 and WP_016422187.1

5. L-Lactate dehydrogenase (ubiquinone), EC 1.1.2.3
   L-Lactate + Ubiquinone-8 → Pyruvate + Ubiquinol-8  (cytosol)
   Genes: WP_016422443.1 and WP_042388597.1 and WP_049172036.1

6. Pyruvate oxidase
   H2O + Pyruvate + Ubiquinone-8 → Acetate + CO2 + Ubiquinol-8  (cytosol)
   Genes: WP_016422112.1

7. L-Lactate dehydrogenase (menaquinone), EC 1.1.2.3
   L-Lactate + Menaquinone 8 → Menaquinol 8 + Pyruvate  (cytosol)
   Genes: WP_016422443.1 and WP_042388597.1 and WP_049172036.1

8. NADH dehydrogenase (ubiquinone-8 )
   H+ + NADH + Ubiquinone-8 → NAD+ + Ubiquinol-8  (cytosol)
   Genes: WP_048734034.1

9. NADPH Quinone Reductase (Ubiquinone-8)
   H+ + NADPH + Ubiquinone-8 → NADP+ + Ubiquinol-8  (cytosol)
   Genes: WP_088611446.1

10. NAD transhydrogenase, EC 1.6.1.3
   NAD+ + NADPH → NADH + NADP+  (cytosol)
   Genes: WP_049172684.1 and WP_088611447.1

11. QRr
   H+ + NADPH + Ubiquinone → NADP+ + Ubiquinol  (cytosol)
   Genes: WP_070603645.1

12. NAD(P) transhydrogenase, EC 1.6.1.1
   NADH [cytosol] + NADP+ [cytosol] + 2 H+ [extracellular space] → 2 H+ [cytosol] + NAD+ [cytosol] + NADPH [cytosol]
   Genes: WP_049172684.1 and WP_088611447.1

13. NAD(P) transhydrogenase (periplasm), EC 1.6.1.1
   NADH [cytosol] + NADP+ [cytosol] + 2 H+ [periplasm] → 2 H+ [cytosol] + NAD+ [cytosol] + NADPH [cytosol]
   Genes: WP_049172684.1 and WP_088611447.1

14. Thioredoxin reductase (NADPH), EC 1.8.1.9
   H+ + NADPH + Oxidized thioredoxin → NADP+ + Reduced thioredoxin  (cytosol)
   Genes: WP_005511625.1 or WP_016421700.1

15. CYO1a
   2 H+ [cytosol] + 2 Ferricytochrome c [cytosol] + Ubiquinol [cytosol] → 2 H+ [extracellular space] + 2 Ferrocytochrome c C42H53FeN8O6S2 [cytosol] + Ubiquinone [cytosol]
   Genes: WP_016423027.1 and WP_016423029.1 and WP_049170241.1

16. CYO1b
   0.5 O2 + 2 Ferrocytochrome c C42H53FeN8O6S2 → H2O + 2 Ferricytochrome c  (cytosol)
   Genes: WP_005511131.1 and WP_048731890.1 and WP_049190506.1 and WP_088611596.1

17. Hydrogenase (Demethylmenaquinone-8: 2 protons) (periplasm), EC 1.18.99.1
   2-Demethylmenaquinone 8 [cytosol] + 2 H+ [cytosol] + H2 [cytosol] → 2-Demethylmenaquinol 8 [cytosol] + 2 H+ [periplasm]
   Genes: WP_016422185.1 and WP_016422186.1 and WP_016422187.1

18. Trimethylamine N-oxide reductase (demethylmenaquinol 8)
   2-Demethylmenaquinol 8 [cytosol] + H+ [extracellular space] + Trimethylamine N-oxide [extracellular space] → 2-Demethylmenaquinone 8 [cytosol] + H2O [extracellular space] + Trimethylamine [extracellular space]

Genes: WP_016423027.1, WP_016423029.1, WP_049170241.1, WP_005511131.1, WP_048731890.1, WP_049190506.1, WP_088611596.1, WP_070546859.1, WP_083280629.1, WP_088611730.1, WP_088611731.1, WP_016422185.1, WP_016422186.1, WP_016422187.1, WP_016422443.1, WP_042388597.1, WP_049172036.1, WP_048734034.1, WP_088611446.1, WP_049172684.1, WP_088611447.1, WP_016422112.1, WP_070603645.1, WP_005511625.1, WP_016421700.1